gallate degradation III (anaerobic) in Acidaminococcus intestini
Subsystem of Generated by homology with MetaCyc database (JunGeng/Microbiota-D3), a genome-scale metabolic model of Acidaminococcus intestini. It holds 4 reactions and 6 genes.

reaction | equation | compartment | EC | gene rule | PMID
acetate kinase | acetate + ATP <-> acetyl phosphate + ADP | system | 2.7.2.1 | NQ562_RS03980 | -
phosphate acetyltransferase;phosphotransacetylase | acetyl-CoA + phosphate <-> acetyl phosphate + CoA | system | 2.3.1.8 | pta | -
butyryl-CoA dehydrogenase;butanoyl-CoA dehydrogenase | butanoyl-CoA + ETF-Oxidized + H+ <-> crotonyl-CoA + ETF-Reduced | system | 1.3.8.1 | NQ562_RS02325 or NQ562_RS02255 or NQ562_RS03540 | 13130521, 13319294, 13130522, 7601336
crotonyl-CoA hydratase;(S)-3-hydroxybutanoyl-CoA hydratase;crotonase;(S)-3-hydroxybutanoyl-CoA hydro-lyase (crotonoyl-CoA-forming);3-hydroxybutyryl-CoA dehydratase | (S)-3-hydroxybutanoyl-CoA <-> crotonyl-CoA + H2O | system | 4.2.1.150 | NQ562_RS03550 | -

Genes: NQ562_RS03980, NQ562_RS02325, NQ562_RS02255, NQ562_RS03540, NQ562_RS03550, pta